One subsystem of NT5076 (franciscozorrilla/melanie_screen_GEMs), a genome-scale metabolic model of an organism or community that the file does not name: 6 reactions and 2 genes.
The model file names no subsystems; reactions are grouped by the subsystem or pathway that their identifiers have in BiGG, VMH, KEGG or MetaCyc, so a group may be only a fragment of its pathway.

1. 4 hydroxyphenylacetate 3 monooxygenase FADH2, EC 1.14.14.9
   FADH2 + O2 + 4-Hydroxyphenylacetate → FAD + H2O + 3-4-Dihydroxyphenylacetate  (cytosol)

2. 3 4 dihydroxyphenylacetate 2 3 dioxygenase, EC 1.13.11.15
   O2 + 3-4-Dihydroxyphenylacetate → H+ + 2-Hydroxy-5-carboxymethylmuconate-Semialdehyde  (cytosol)

3. 5 carboxymethyl 2 hydroxymuconate delta isomerase, EC 5.3.3.10
   5-Carboxymethyl-2-hydroxymuconate → 5-Carboxy-2-oxohept-3-enedioate  (cytosol)

4. 5 carboxy 2 oxohept 3 enedioate decarboxylation
   H+ + 5-Carboxy-2-oxohept-3-enedioate → CO2 + 2-Hydroxyhepta-2-4-dienedioate  (cytosol)

5. 2hh24dd hydratase
   H2O + 2-Hydroxyhepta-2-4-dienedioate → 4-Hydroxy-2-ketopimelate  (cytosol)
   Genes: NZ_AAXA02000014_1_269

6. 4h2kpi Lyase, EC 4.1.2.52
   4-Hydroxy-2-ketopimelate → Pyruvate + Succinic semialdehyde  (cytosol)
   Genes: NZ_AAXA02000014_1_270

Genes: NZ_AAXA02000014_1_269, NZ_AAXA02000014_1_270

Subsystem: 4 hydroxyphenylacetate catabolism